Organism: Rattus norvegicus
Category: Metabolic
Propagated by homology from PW024516

## Description
A triglyceride (TG, triacylglycerol, TAG, or triacylglyceride) is an ester derived from glycerol and three fatty acids. Triglycerides are the main constituents of body fat in humans and other animals, as well as vegetable fat. They are also present in the blood to enable the bidirectional transference of adipose fat and blood glucose from the liver, and are a major component of human skin oils. (Wikipedia) De novo biosynthesis of triglycerides is also known as the phosphatidic acid pathway, and it is mainly associated with the liver and adipose tissue. All membrane-localized enzymes are coloured dark green in the image. First, dihydroxyacetone phosphate (or glycerone phosphate) from glycolysis is used by the cytosolic enzyme glycerol-3-phosphate dehydrogenase [NAD(+)] to synthesize sn-glycerol 3-phosphate. Second, the mitochondrial outer membrane enzyme glycerol-3-phosphate acyltransferase esterifies an acyl-group to the sn-1 position of sn-glycerol 3-phosphate to form 1-acyl-sn-glycerol 3-phosphate (lysophosphatidic acid or LPA). The next three steps are localized to the endoplasmic reticulum membrane. The enzyme 1-acyl-sn-glycerol-3-phosphate acyltransferase converts LPA into phosphatidic acid (1,2-diacyl-sn-glycerol 3-phosphate) by esterifying an acyl-group to the sn-2 position of the glycerol backbone. Next, magnesium-dependent phosphatidate phosphatase catalyzes the conversion of phosphatidic acid into diacylglycerol. Last, the enzyme diacylglycerol O-acyltransferase synthesizes triacylglycerol from diacylglycerol and a fatty acyl-CoA.

## Reactions among these elements
1. Dihydroxyacetone phosphate + NADH => Glycerol 3-phosphate + NAD; catalyst: Glycerol-3-phosphate dehydrogenase [NAD(+)], cytoplasmic
2. Erucoyl-CoA + Glycerol 3-phosphate => Coenzyme A + LysoPA(22:1(13Z)/0:0); catalyst: Glycerol-3-phosphate acyltransferase (Gpat2)
3. LysoPA(22:1(13Z)/0:0) + Arachidonyl-CoA => Coenzyme A + PA(22:1(13Z)/20:4(5Z,8Z,11Z,14Z)); catalyst: 1-Acyl-sn-glycerol-3-phosphate acyltransferase
4. PA(22:1(13Z)/20:4(5Z,8Z,11Z,14Z)) + Water => DG(22:1(13Z)/20:4(5Z,8Z,11Z,14Z)/0:0) + Phosphate; catalyst: Phosphatidate phosphatase
5. DG(22:1(13Z)/20:4(5Z,8Z,11Z,14Z)/0:0) + Arachidonyl-CoA => TG(22:1(13Z)/20:4(5Z,8Z,11Z,14Z)/20:4(5Z,8Z,11Z,14Z)) + Coenzyme A; catalyst: Diacylglycerol O-acyltransferase

## Proteins
Glycerol-3-phosphate dehydrogenase [NAD(+)], cytoplasmic (Gpd1, Q5I0F4)

## Metabolites
Arachidonyl-CoA; Coenzyme A; DG(22:1(13Z)/20:4(5Z,8Z,11Z,14Z)/0:0); Dihydroxyacetone phosphate; Erucoyl-CoA; Glycerol 3-phosphate; Hydrogen Ion; LysoPA(22:1(13Z)/0:0); NAD; NADH; PA(22:1(13Z)/20:4(5Z,8Z,11Z,14Z)); Phosphate; TG(22:1(13Z)/20:4(5Z,8Z,11Z,14Z)/20:4(5Z,8Z,11Z,14Z)); Water

Pathway: De Novo Triacylglycerol Biosynthesis TG(22:1(13Z)/20:4(5Z,8Z,11Z,14Z)/20:4(5Z,8Z,11Z,14Z)) (PW174125)